Glycolysis / Gluconeogenesis - Methylophilus sp. DW102
KEGG pathway medz00010
Organism: Methylophilus sp. DW102 (Prokaryotes > Bacteria > Betaproteobacteria > Methylophilus)
Derived from the reference map by orthology, which does not show that the pathway is active here.
Only part of this genome's gene assignments is listed here.
Class: Metabolism > Carbohydrate metabolism

Pyruvate oxidation, pyruvate => acetyl-CoA (module M00307, complete in this genome):
(1) Pyruvate + Thiamin diphosphate => 2-(alpha-Hydroxyethyl)thiamine diphosphate. Pyruvate + Thiamin diphosphate <=> 2-(alpha-Hydroxyethyl)thiamine diphosphate + CO2 (R00014, EC 1.2.4.1). Catalysed by pyruvate dehydrogenase E1 component: aceE (MTDW_09840).
(2) 2-(alpha-Hydroxyethyl)thiamine diphosphate + Enzyme N6-(lipoyl)lysine <=> [Dihydrolipoyllysine-residue acetyltransferase] S-acetyldihydrolipoyllysine + Thiamin diphosphate (R03270, EC 1.2.4.1). Catalysed by pyruvate dehydrogenase E1 component: aceE.
(3) [Dihydrolipoyllysine-residue acetyltransferase] S-acetyldihydrolipoyllysine <=> Acetyl-CoA + Enzyme N6-(dihydrolipoyl)lysine. Acetyl-CoA + Enzyme N6-(dihydrolipoyl)lysine <=> CoA + [Dihydrolipoyllysine-residue acetyltransferase] S-acetyldihydrolipoyllysine (R02569, EC 2.3.1.12). Catalysed by pyruvate dehydrogenase E2 component (dihydrolipoyllysine-residue acetyltransferase): aceF (MTDW_09830).
Alternative to steps 1-3: Pyruvate => Acetyl-CoA. Pyruvate + CoA + NAD+ <=> Acetyl-CoA + CO2 + NADH + H+ (R00209, EC 1.2.1.104). Catalysed by pyruvate dehydrogenase E1 component: aceE; dihydrolipoyl dehydrogenase: lpdA (MTDW_09750); pyruvate dehydrogenase E2 component (dihydrolipoyllysine-residue acetyltransferase): aceF.
(4) Enzyme N6-(dihydrolipoyl)lysine <=> Enzyme N6-(lipoyl)lysine. Enzyme N6-(dihydrolipoyl)lysine + NAD+ <=> Enzyme N6-(lipoyl)lysine + NADH + H+ (R07618, EC 1.8.1.4). Catalysed by dihydrolipoyl dehydrogenase: lpdA.

Glycolysis (Embden-Meyerhof pathway), glucose => pyruvate (module M00001, partly present):
(1) alpha-D-Glucose => alpha-D-Glucose 6-phosphate. ATP + alpha-D-Glucose <=> ADP + alpha-D-Glucose 6-phosphate (R01786, EC 2.7.1.2). Catalysed by glucokinase: MTDW_15440.
(2) alpha-D-Glucose 6-phosphate <=> D-Fructose 6-phosphate (R13199, EC 5.3.1.9). Catalysed by glucose-6-phosphate isomerase: pgi (MTDW_15490).
(3) D-Fructose 6-phosphate => D-Fructose 1,6-bisphosphate. Reaction R00756 or R05805.
(4) D-Fructose 1,6-bisphosphate <=> Glycerone phosphate + D-Glyceraldehyde 3-phosphate (R01068, EC 4.1.2.13). Catalysed by fructose-bisphosphate aldolase, class II: fba (MTDW_06610).
(5) Glycerone phosphate <=> D-Glyceraldehyde 3-phosphate. D-Glyceraldehyde 3-phosphate <=> Glycerone phosphate (R01015, EC 5.3.1.1). Catalysed by triosephosphate isomerase (TIM): tpiA (MTDW_06350), tpiA (MTDW_06620), tpiA (MTDW_18560).
(6) D-Glyceraldehyde 3-phosphate <=> 3-Phospho-D-glyceroyl phosphate. D-Glyceraldehyde 3-phosphate + Orthophosphate + NAD+ <=> 3-Phospho-D-glyceroyl phosphate + NADH + H+ (R01061, EC 1.2.1.12). Catalysed by glyceraldehyde 3-phosphate dehydrogenase (phosphorylating): gap (MTDW_22780), gap (MTDW_22810).
(7) 3-Phospho-D-glyceroyl phosphate <=> 3-Phospho-D-glycerate. ATP + 3-Phospho-D-glycerate <=> ADP + 3-Phospho-D-glyceroyl phosphate (R01512, EC 2.7.2.3). Catalysed by phosphoglycerate kinase: MTDW_22800.
(8) 3-Phospho-D-glycerate <=> 2-Phospho-D-glycerate. 2-Phospho-D-glycerate <=> 3-Phospho-D-glycerate (R01518, EC 5.4.2.12). Catalysed by 2,3-bisphosphoglycerate-independent phosphoglycerate mutase: gpmI (MTDW_21940).
(9) 2-Phospho-D-glycerate <=> Phosphoenolpyruvate. 2-Phospho-D-glycerate <=> Phosphoenolpyruvate + H2O (R00658, EC 4.2.1.11). Catalysed by enolase 1/2/3: eno (MTDW_16480).
(10) Phosphoenolpyruvate => Pyruvate. Reaction R00200.

Further reactions:
D-Fructose 1,6-bisphosphate => D-Fructose 6-phosphate. D-Fructose 1,6-bisphosphate + H2O <=> D-Fructose 6-phosphate + Orthophosphate (R00762, EC 3.1.3.11). Catalysed by fructose-1,6-bisphosphatase I: MTDW_06600.
beta-D-Glucose => beta-D-Glucose 6-phosphate. ATP + beta-D-Glucose <=> ADP + beta-D-Glucose 6-phosphate (R01600, EC 2.7.1.2). Catalysed by glucokinase: MTDW_15440.
alpha-D-Glucose 6-phosphate <=> beta-D-Glucose 6-phosphate (R02739, EC 5.1.3.15, 5.3.1.9). Catalysed by glucose-6-phosphate 1-epimerase: MTDW_23570; glucose-6-phosphate isomerase: pgi.
alpha-D-Glucose 6-phosphate <=> beta-D-Fructose 6-phosphate (R02740, EC 5.3.1.9). Catalysed by glucose-6-phosphate isomerase: pgi.
Acetate => Acetyl-CoA. ATP + Acetate + CoA <=> AMP + Diphosphate + Acetyl-CoA (R00235, EC 6.2.1.1). Catalysed by acetyl-CoA synthetase: acs (MTDW_17940).
Acetaldehyde <=> Acetate. Acetaldehyde + NADP+ + H2O <=> Acetate + NADPH + H+ (R00711, EC 1.2.1.-). Catalysed by aldehyde dehydrogenase: MTDW_14260.
Ethanol <=> Acetaldehyde. Ethanol + NADP+ <=> Acetaldehyde + NADPH + H+ (R00746, EC 1.1.1.2). Catalysed by alcohol dehydrogenase (NADP+): MTDW_05620.
D-Glucose 1-phosphate <=> alpha-D-Glucose 6-phosphate (R00959, EC 5.4.2.2). Catalysed by phosphoglucomutase: MTDW_07480; phosphomannomutase / phosphoglucomutase: MTDW_07520.
Ethanol <=> Acetaldehyde. Ethanol + 2 Ferricytochrome cL <=> Acetaldehyde + 2 Ferrocytochrome cL + 2 H+ (R09127, EC 1.1.2.7). Catalysed by methanol dehydrogenase (cytochrome c) subunit 1: MTDW_07220; methanol dehydrogenase (cytochrome c) subunit 2: MTDW_07250.
Ethanol => Acetaldehyde. Ethanol + Ubiquinone <=> Acetaldehyde + Ubiquinol (R09479, EC 1.1.5.5). Catalysed by alcohol dehydrogenase (quinone), cytochrome c subunit: MTDW_01280.

Modules complete in this genome:
Pyruvate oxidation, pyruvate => acetyl-CoA (M00307)
